One subsystem of Path2Models BMID000000140259, a genome-scale metabolic model of Bacillus amyloliquefaciens LL3: 9 reactions and 5 genes.
The model assigns no subsystems; reactions are grouped by the KEGG pathway of their KEGG reaction, so a group may be only a fragment of its pathway. Arrows are two-way because the pipeline did not curate directions.

1. ATP:pyridoxal 5'-phosphotransferase, EC 2.7.1.35
   H(+) + pyridoxamine 5'-phosphate(1-) + ADP <-> ATP + pyridoxaminium(1+)  (intracellular)
   Genes: LL3_03945

2. pyridoxamine-5'-phosphate phosphohydrolase, EC 3.1.3.74
   H2O + pyridoxamine 5'-phosphate(1-) <-> pyridoxaminium(1+) + phosphate  (intracellular)
   Genes: LL3_03945

3. ATP:pyridoxine 5'-phosphotransferase, EC 2.7.1.-, 2.7.1.35
   H(+) + pyridoxine 5'-phosphate(2-) + ADP <-> ATP + pyridoxine  (intracellular)
   Genes: LL3_03945

4. pyridoxine-5'-phosphate phosphohydrolase, EC 3.1.3.74
   H2O + pyridoxine 5'-phosphate(2-) <-> pyridoxine + phosphate  (intracellular)
   Genes: LL3_03945

5. O-Phospho-4-hydroxy-L-threonine phospho-lyase (adding water), EC 4.2.3.1
   H2O + 4-(phosphonooxy)-L-threonine <-> 4-hydroxy-L-threonine + phosphate  (intracellular)
   Genes: LL3_03303

6. O-Phospho-4-hydroxy-L-threonine:2-oxoglutarate aminotransferase, EC 2.6.1.52
   2-oxoglutarate + 4-(phosphonooxy)-L-threonine <-> (R)-3-hydroxy-2-oxo-4-(phosphonatoooxy)butanoate + L-glutamate  (intracellular)
   Genes: LL3_01092

7. Pyridoxal 5-phosphate synthase, EC 4.3.3.6
   H(+) + pyridoxal 5'-phosphate + 3 H2O + L-glutamate + phosphate <-> D-ribulose 5-phosphate(2-) + L-glutamine zwitterion + D-glyceraldehyde 3-phosphate  (intracellular)
   Genes: LL3_00012 or LL3_00011

8. ATP:pyridoxal 5'-phosphotransferase, EC 2.7.1.35
   H(+) + pyridoxal 5'-phosphate + ADP <-> ATP + pyridoxal  (intracellular)
   Genes: LL3_03945

9. pyridoxal-5'-phosphate phosphohydrolase, EC 3.1.3.74
   pyridoxal + phosphate <-> pyridoxal 5'-phosphate + H2O  (intracellular)
   Genes: LL3_03945

Subsystem: Vitamin B6 metabolism